Carbon fixation in photosynthetic organisms in Limosilactobacillus fermentum
Subsystem of Lactobacillus fermentum strain 39 (Tjmoutinho/Lactobacillus), a genome-scale metabolic model of Limosilactobacillus fermentum. It holds 3 reactions and 4 genes.
The model file names no subsystems; reactions are grouped by the subsystem or pathway that their identifiers have in BiGG, VMH, KEGG or MetaCyc, so a group may be only a fragment of its pathway.

1. Sedoheptulose 1,7-bisphosphate 1-phosphohydrolase, EC 3.1.3.11, 3.1.3.37
   H2O + Sedoheptulose 1,7-bisphosphate -> Phosphate + Sedoheptulose7-phosphate  (cytosol)
   Genes: 1613__SBML_DOT-SBML_DOT__peg_._672

2. D-fructose-6-phosphate D-erythrose-4-phosphate-lyase (adding phosphate; acetyl-phosphate-forming), EC 4.1.2.22
   Phosphate + D-fructose-6-phosphate -> H2O + Acetylphosphate + D-Erythrose4-phosphate  (cytosol)
   Genes: 1613__SBML_DOT-SBML_DOT__peg_._837

3. D-Fructose 6-phosphate:D-glyceraldehyde-3-phosphate glycolaldehyde transferase, EC 2.2.1.1
   D-fructose-6-phosphate + Glyceraldehyde3-phosphate <-> D-Xylulose5-phosphate + D-Erythrose4-phosphate  (cytosol)
   Genes: 1613__SBML_DOT-SBML_DOT__peg_._722 or 1613__SBML_DOT-SBML_DOT__peg_._725

Genes: 1613__SBML_DOT-SBML_DOT__peg_._672, 1613__SBML_DOT-SBML_DOT__peg_._837, 1613__SBML_DOT-SBML_DOT__peg_._722, 1613__SBML_DOT-SBML_DOT__peg_._725